# Valine, leucine and isoleucine biosynthesis - Erythrobacter sp. KY5
KEGG pathway erk00290
Organism: Erythrobacter sp. KY5 (Prokaryotes > Bacteria > Alphaproteobacteria > Erythrobacter)
Genes are placed on KEGG's reference pathway by orthology. The organism may not use every step.
Only part of this genome's gene assignments is listed here.
Class: Metabolism > Amino acid metabolism

Valine/isoleucine biosynthesis, pyruvate => valine / 2-oxobutanoate => isoleucine (module M00019, complete in this genome):
(1) Pyruvate => (S)-2-Acetolactate. (S)-2-Acetolactate + CO2 <=> 2 Pyruvate (R00226, EC 2.2.1.6). Catalysed by acetolactate synthase I/II/III large subunit: CD351_08025, ilvB (CD351_09405), CD351_12520; acetolactate synthase I/III small subunit: CD351_09400.
(2) (S)-2-Acetolactate <=> 3-Hydroxy-3-methyl-2-oxobutanoic acid (R05071, EC 1.1.1.86). Catalysed by ketol-acid reductoisomerase: CD351_09395.
(3) 3-Hydroxy-3-methyl-2-oxobutanoic acid <=> (R)-2,3-Dihydroxy-3-methylbutanoate. (R)-2,3-Dihydroxy-3-methylbutanoate + NADP+ <=> 3-Hydroxy-3-methyl-2-oxobutanoic acid + NADPH + H+ (R04440, EC 1.1.1.86). Catalysed by ketol-acid reductoisomerase: CD351_09395.
  Alternative to steps 2-3: (S)-2-Acetolactate => (R)-2,3-Dihydroxy-3-methylbutanoate. (R)-2,3-Dihydroxy-3-methylbutanoate + NADP+ <=> (S)-2-Acetolactate + NADPH + H+ (R04439, EC 1.1.1.86). Catalysed by ketol-acid reductoisomerase: CD351_09395.
(4) (R)-2,3-Dihydroxy-3-methylbutanoate => 3-Methyl-2-oxobutanoic acid. (R)-2,3-Dihydroxy-3-methylbutanoate <=> 3-Methyl-2-oxobutanoic acid + H2O (R04441, EC 4.2.1.9). Catalysed by dihydroxy-acid dehydratase: ilvD (CD351_10790).
(5) 3-Methyl-2-oxobutanoic acid => L-Valine. L-Valine + 2-Oxoglutarate <=> 3-Methyl-2-oxobutanoic acid + L-Glutamate (R01214, EC 2.6.1.42). Catalysed by branched-chain amino acid aminotransferase: CD351_10110, CD351_12205.
(6) New starting compound: 2-Oxobutanoate => (S)-2-Aceto-2-hydroxybutanoate. Pyruvate + 2-Oxobutanoate <=> (S)-2-Aceto-2-hydroxybutanoate + CO2 (R08648, EC 2.2.1.6). Catalysed by acetolactate synthase I/II/III large subunit: CD351_08025, ilvB, CD351_12520; acetolactate synthase I/III small subunit: CD351_09400.
(7) (S)-2-Aceto-2-hydroxybutanoate <=> (R)-3-Hydroxy-3-methyl-2-oxopentanoate (R05069, EC 1.1.1.86). Catalysed by ketol-acid reductoisomerase: CD351_09395.
(8) (R)-3-Hydroxy-3-methyl-2-oxopentanoate <=> (R)-2,3-Dihydroxy-3-methylpentanoate. (R)-2,3-Dihydroxy-3-methylpentanoate + NADP+ <=> (R)-3-Hydroxy-3-methyl-2-oxopentanoate + NADPH + H+ (R05068, EC 1.1.1.86). Catalysed by ketol-acid reductoisomerase: CD351_09395.
(9) (R)-2,3-Dihydroxy-3-methylpentanoate => (S)-3-Methyl-2-oxopentanoic acid. (R)-2,3-Dihydroxy-3-methylpentanoate <=> (S)-3-Methyl-2-oxopentanoic acid + H2O (R05070, EC 4.2.1.9). Catalysed by dihydroxy-acid dehydratase: ilvD.
(10) (S)-3-Methyl-2-oxopentanoic acid => L-Isoleucine. L-Isoleucine + 2-Oxoglutarate <=> (S)-3-Methyl-2-oxopentanoic acid + L-Glutamate (R02199, EC 2.6.1.42). Catalysed by branched-chain amino acid aminotransferase: CD351_10110, CD351_12205.

Leucine biosynthesis, 2-oxoisovalerate => 2-oxoisocaproate (module M00432, complete in this genome):
(1) 3-Methyl-2-oxobutanoic acid + Acetyl-CoA => alpha-Isopropylmalate. alpha-Isopropylmalate + CoA <=> Acetyl-CoA + 3-Methyl-2-oxobutanoic acid + H2O (R01213, EC 2.3.3.13). Catalysed by 2-isopropylmalate synthase: leuA (CD351_09365).
(2) alpha-Isopropylmalate <=> (2R,3S)-3-Isopropylmalate. alpha-Isopropylmalate <=> 2-Isopropylmaleate + H2O (R03968, EC 4.2.1.33). Catalysed by 3-isopropylmalate/(R)-2-methylmalate dehydratase large subunit: leuC (CD351_13660); 3-isopropylmalate/(R)-2-methylmalate dehydratase small subunit: leuD (CD351_13675). Then: (2R,3S)-3-Isopropylmalate <=> 2-Isopropylmaleate + H2O (R04001, EC 4.2.1.33). Catalysed by 3-isopropylmalate/(R)-2-methylmalate dehydratase large subunit: leuC; 3-isopropylmalate/(R)-2-methylmalate dehydratase small subunit: leuD.
(3) (2R,3S)-3-Isopropylmalate => 4-Methyl-2-oxopentanoate. (2R,3S)-3-Isopropylmalate + NAD+ <=> (2S)-2-Isopropyl-3-oxosuccinate + NADH + H+ (R04426, EC 1.1.1.85). Catalysed by 3-isopropylmalate dehydrogenase: leuB (CD351_12165). Then: 4-Methyl-2-oxopentanoate + CO2 <=> (2S)-2-Isopropyl-3-oxosuccinate (R01652). Non-enzymatic.

Isoleucine biosynthesis, pyruvate => 2-oxobutanoate (module M00535, partly present):
(1) Pyruvate => (R)-2-Methylmalate. Reaction R07399.
(2) (R)-2-Methylmalate => 2-Methylmaleate. (R)-2-Methylmalate <=> 2-Methylmaleate + H2O (R03896, EC 4.2.1.35). Catalysed by 3-isopropylmalate/(R)-2-methylmalate dehydratase large subunit: leuC; 3-isopropylmalate/(R)-2-methylmalate dehydratase small subunit: leuD.
(3) 2-Methylmaleate => D-erythro-3-Methylmalate. 2-Methylmaleate + H2O <=> D-erythro-3-Methylmalate (R03898, EC 4.2.1.35). Catalysed by 3-isopropylmalate/(R)-2-methylmalate dehydratase large subunit: leuC; 3-isopropylmalate/(R)-2-methylmalate dehydratase small subunit: leuD.
(4) D-erythro-3-Methylmalate => 2-Oxobutanoate. 2-Oxobutanoate + CO2 + NADH + H+ <=> D-erythro-3-Methylmalate + NAD+ (R00994, EC 1.1.1.85). Catalysed by 3-isopropylmalate dehydrogenase: leuB.

Further reactions:
  L-Threonine => 2-Oxobutanoate. L-Threonine <=> 2-Oxobutanoate + Ammonia (R00996, EC 4.3.1.19). Catalysed by threonine dehydratase: CD351_05925, CD351_08600.
  3-Methyl-2-oxobutanoic acid => L-Valine. L-Valine + H2O + NAD+ <=> 3-Methyl-2-oxobutanoic acid + Ammonia + NADH + H+ (R01434, EC 1.4.1.9). Catalysed by leucine dehydrogenase: CD351_07935.
  (S)-3-Methyl-2-oxopentanoic acid => L-Isoleucine. L-Isoleucine + NAD+ + H2O <=> (S)-3-Methyl-2-oxopentanoic acid + Ammonia + NADH + H+ (R02196, EC 1.4.1.9). Catalysed by leucine dehydrogenase: CD351_07935.
  L-Leucine <=> 4-Methyl-2-oxopentanoate. L-Leucine + H2O + NAD+ <=> 4-Methyl-2-oxopentanoate + Ammonia + NADH + H+ (R01088, EC 1.4.1.9). Catalysed by leucine dehydrogenase: CD351_07935.
  L-Leucine <=> 4-Methyl-2-oxopentanoate. L-Leucine + 2-Oxoglutarate <=> 4-Methyl-2-oxopentanoate + L-Glutamate (R01090, EC 2.6.1.42). Catalysed by branched-chain amino acid aminotransferase: CD351_10110, CD351_12205.

Modules complete in this genome:
  Valine/isoleucine biosynthesis, pyruvate => valine / 2-oxobutanoate => isoleucine (M00019)
  Isoleucine biosynthesis, threonine => 2-oxobutanoate => isoleucine (M00570)
  Leucine biosynthesis, 2-oxoisovalerate => 2-oxoisocaproate (M00432)
